Pathway: Metabolic pathways - Phytobacter diazotrophicus (part 7 of 10)
KEGG pathway pdz01100
Organism: Phytobacter diazotrophicus (Prokaryotes > Bacteria > Enterobacteria > Phytobacter)
The steps and any description are KEGG's general ones. This genome's genes are matched to them by orthology.

[Further reactions]
* Ubiquinone + NADH + H+ => Ubiquinol + NAD+. Ubiquinone + NADH + H+ + 4 H+ <=> Ubiquinol + NAD+ + 4 H+ (R11945, EC 7.1.1.2). Catalysed by NADH-quinone oxidoreductase subunit A: nuoA (HHA33_10010); NADH-quinone oxidoreductase subunit B: nuoB (HHA33_10015); NADH-quinone oxidoreductase subunit E: nuoE (HHA33_10025); NADH-quinone oxidoreductase subunit F: nuoF (HHA33_10030); NADH-quinone oxidoreductase subunit G: nuoG (HHA33_10035); NADH-quinone oxidoreductase subunit H: nuoH (HHA33_10040); NADH-quinone oxidoreductase subunit I: nuoI (HHA33_10045); NADH-quinone oxidoreductase subunit J: nuoJ (HHA33_10050); NADH-quinone oxidoreductase subunit K: nuoK (HHA33_10055); NADH-quinone oxidoreductase subunit L: nuoL (HHA33_10060); NADH-quinone oxidoreductase subunit M: nuoM (HHA33_10065); NADH-quinone oxidoreductase subunit N: nuoN (HHA33_10070); NADH-quinone oxidoreductase subunit C/D: nuoC (HHA33_10020).
* D-Ribose 5-phosphate <=> 5-Phospho-alpha-D-ribose 1-diphosphate. ATP + D-Ribose 5-phosphate <=> AMP + 5-Phospho-alpha-D-ribose 1-diphosphate (R01049, EC 2.7.6.1). Catalysed by ribose-phosphate pyrophosphokinase: HHA33_04375, prs (HHA33_16460).
* 2-Oxoadipate <=> Glutaryl-CoA. 2-Oxoadipate + CoA + NAD+ <=> Glutaryl-CoA + CO2 + NADH + H+ (R01933, EC 1.2.1.-). Catalysed by dihydrolipoyl dehydrogenase: lpdA; 2-oxoglutarate dehydrogenase E2 component (dihydrolipoamide succinyltransferase): odhB.
* Malonyl-[acyl-carrier protein] + Hexadecanoyl-[acp] <=> 3-Oxostearoyl-[acp]. Hexadecanoyl-[acp] + Malonyl-[acyl-carrier protein] <=> 3-Oxostearoyl-[acp] + Acyl-carrier protein + CO2 (R07762, EC 2.3.1.179, 2.3.1.41). Catalysed by 3-oxoacyl-[acyl-carrier-protein] synthase I: HHA33_06850, fabB; 3-oxoacyl-[acyl-carrier-protein] synthase II: HHA33_06835, fabF.
* 3-Oxostearoyl-[acp] <=> (3R)-3-Hydroxyoctadecanoyl-[acyl-carrier protein]. 3-Oxostearoyl-[acp] + NADPH + H+ <=> (3R)-3-Hydroxyoctadecanoyl-[acyl-carrier protein] + NADP+ (R07763, EC 1.1.1.100). Catalysed by 3-oxoacyl-[acyl-carrier protein] reductase: HHA33_04990, fabG, HHA33_16910, HHA33_20700.
* (3R)-3-Hydroxyoctadecanoyl-[acyl-carrier protein] <=> (2E)-Octadecenoyl-[acp]. (3R)-3-Hydroxyoctadecanoyl-[acyl-carrier protein] <=> (2E)-Octadecenoyl-[acp] + H2O (R07764, EC 2.3.1.-, 4.2.1.-). Catalysed by 3-hydroxyacyl-[acyl-carrier-protein] dehydratase: fabZ.
* (2E)-Octadecenoyl-[acp] <=> Octadecanoyl-[acyl-carrier protein]. (2E)-Octadecenoyl-[acp] + NADH + H+ <=> Octadecanoyl-[acyl-carrier protein] + NAD+ (R07765, EC 1.3.1.9). Catalysed by enoyl-[acyl-carrier protein] reductase I: fabI.
* Octanoic acid <=> [Lipoyl-carrier protein E2]-N6-octanoyl-L-lysine. ATP + Octanoic acid + Lipoyl-carrier protein E2 <=> [Lipoyl-carrier protein E2]-N6-octanoyl-L-lysine + AMP + Diphosphate (R12429, EC 6.3.1.20). Catalysed by lipoate---protein ligase: lplA (HHA33_24415).
* Retinol <=> Retinal. Retinol + NAD+ <=> Retinal + NADH + H+ (R02124, EC 1.1.1.1). Catalysed by alcohol dehydrogenase: fucO (HHA33_01780), HHA33_09660; S-(hydroxymethyl)glutathione dehydrogenase / alcohol dehydrogenase: HHA33_14720.
* CoA <=> Acyl-carrier protein. CoA + Apo-[acyl-carrier protein] <=> Adenosine 3',5'-bisphosphate + Acyl-carrier protein (R01625, EC 2.7.8.7, 2.7.8.-). Catalysed by holo-[acyl-carrier protein] synthase: HHA33_08415; enterobactin synthetase component D / holo-[acyl-carrier protein] synthase: entD (HHA33_20785); 4'-phosphopantetheinyl transferase: acpT (HHA33_06830).
* Acyl-carrier protein <=> Pantetheine 4'-phosphate. Acyl-carrier protein + H2O <=> Pantetheine 4'-phosphate + Apo-[acyl-carrier protein] (R01623, EC 3.1.4.14). Catalysed by acyl carrier protein phosphodiesterase: acpH (HHA33_22345).
* Pantetheine 4'-phosphate <=> Dephospho-CoA. Dephospho-CoA + H2O <=> Pantetheine 4'-phosphate + AMP (R03036, EC 3.6.1.9). Catalysed by nucleoside triphosphate diphosphatase: mazG (HHA33_07360).
* Acetoacetyl-CoA <=> (S)-3-Hydroxybutanoyl-CoA. (S)-3-Hydroxybutanoyl-CoA + NADP+ <=> Acetoacetyl-CoA + NADPH + H+ (R01976, EC 1.1.1.157). Catalysed by 3-hydroxybutyryl-CoA dehydrogenase: HHA33_15480.
* (S)-3-Hydroxybutanoyl-CoA <=> (R)-3-Hydroxybutanoyl-CoA (R03276, EC 5.1.2.3). Catalysed by 3-hydroxyacyl-CoA dehydrogenase / enoyl-CoA hydratase / 3-hydroxybutyryl-CoA epimerase: fadJ; 3-hydroxyacyl-CoA dehydrogenase / enoyl-CoA hydratase / 3-hydroxybutyryl-CoA epimerase / enoyl-CoA isomerase: fadB.
* 3-Oxopropanoate <=> beta-Alanine. beta-Alanine + 2-Oxoglutarate <=> 3-Oxopropanoate + L-Glutamate (R00908, EC 2.6.1.19, 2.6.1.55). Catalysed by 4-aminobutyrate aminotransferase: HHA33_03925; taurine---2-oxoglutarate transaminase: HHA33_20870.
* Propanoyl-CoA <=> Propanoyl phosphate. Propanoyl-CoA + Orthophosphate <=> Propanoyl phosphate + CoA (R00921, EC 2.3.1.222, 2.3.1.8). Catalysed by phosphate acetyltransferase: pta; phosphate propanoyltransferase: HHA33_11230.
* Propanoyl-CoA <=> 2-Methylacetoacetyl-CoA. Propanoyl-CoA + Acetyl-CoA <=> CoA + 2-Methylacetoacetyl-CoA (R00927, EC 2.3.1.16). Catalysed by acetyl-CoA acyltransferase: fadA, fadI.
* 2,5-Dichloro-4-oxohex-2-enedioate <=> 2,5-Dichloro-carboxymethylenebut-2-en-4-olide. 2,5-Dichloro-carboxymethylenebut-2-en-4-olide + H2O <=> 2,5-Dichloro-4-oxohex-2-enedioate (R06835, EC 3.1.1.45). Catalysed by carboxymethylenebutenolidase: HHA33_01025.
* Fumarate <=> L-Aspartate. L-Aspartate <=> Fumarate + Ammonia (R00490, EC 4.3.1.1). Catalysed by aspartate ammonia-lyase: aspA (HHA33_00125).
* L-Glutamate <=> L-Glutamine. L-Glutamine + H2O <=> L-Glutamate + Ammonia (R00256, EC 3.5.1.2, 6.3.5.5). Catalysed by glutaminase: glsB (HHA33_15855); carbamoyl-phosphate synthase large subunit: carB; carbamoyl-phosphate synthase small subunit: carA.
* 2-Oxoglutaramate <=> 2-Oxoglutarate. 2-Oxoglutaramate + H2O <=> 2-Oxoglutarate + Ammonia (R00269, EC 3.5.1.3). Catalysed by omega-amidase: HHA33_23030.
* L-Glutamate <=> D-Glutamate (R00260, EC 5.1.1.3). Catalysed by glutamate racemase: murI (HHA33_01410).
* 2-Oxoglutarate <=> L-Glutamate. 2 L-Glutamate + NADP+ <=> L-Glutamine + 2-Oxoglutarate + NADPH + H+ (R00114, EC 1.4.1.13). Catalysed by glutamate synthase (NADPH) large chain: gltB; glutamate synthase (NADPH) small chain: gltD.
* L-Glutamate <=> (S)-1-Pyrroline-5-carboxylate. (S)-1-Pyrroline-5-carboxylate + NAD+ + 2 H2O <=> L-Glutamate + NADH + H+ (R00707, EC 1.2.1.88). Catalysed by RHH-type transcriptional regulator, proline utilization regulon repressor / proline dehydrogenase / delta 1-pyrroline-5-carboxylate dehydrogenase: putA.
* 2-Hydroxy-3-oxopropanoate <=> 2-Dehydro-3-deoxy-D-glucarate. 2-Hydroxy-3-oxopropanoate + Pyruvate <=> 2-Dehydro-3-deoxy-D-glucarate (R03277, EC 4.1.2.20). Catalysed by 2-dehydro-3-deoxyglucarate aldolase: garL (HHA33_05395).
* Glyoxylate <=> Glycolate. Glycolate + NADP+ <=> Glyoxylate + NADPH + H+ (R00465, EC 1.1.1.79). Catalysed by glyoxylate/hydroxypyruvate/2-ketogluconate reductase: ghrB; glyoxylate/hydroxypyruvate reductase: ghrA, HHA33_16630.
* (4R)-4-Hydroxy-2-oxoglutarate <=> L-erythro-4-Hydroxyglutamate. L-erythro-4-Hydroxyglutamate + 2-Oxoglutarate <=> (4R)-4-Hydroxy-2-oxoglutarate + L-Glutamate (R05052, EC 2.6.1.1). Catalysed by aspartate aminotransferase: HHA33_18995.
* L-erythro-4-Hydroxyglutamate <=> L-1-Pyrroline-3-hydroxy-5-carboxylate. L-1-Pyrroline-3-hydroxy-5-carboxylate + NAD+ + 2 H2O <=> L-erythro-4-Hydroxyglutamate + NADH + H+ (R04444, EC 1.2.1.88). Catalysed by RHH-type transcriptional regulator, proline utilization regulon repressor / proline dehydrogenase / delta 1-pyrroline-5-carboxylate dehydrogenase: putA.
* L-erythro-4-Hydroxyglutamate <=> L-1-Pyrroline-3-hydroxy-5-carboxylate. L-1-Pyrroline-3-hydroxy-5-carboxylate + NADP+ + 2 H2O <=> L-erythro-4-Hydroxyglutamate + NADPH + H+ (R04445, EC 1.2.1.88). Catalysed by RHH-type transcriptional regulator, proline utilization regulon repressor / proline dehydrogenase / delta 1-pyrroline-5-carboxylate dehydrogenase: putA.
* L-erythro-4-Hydroxyglutamate <=> L-4-Hydroxyglutamate semialdehyde. L-erythro-4-Hydroxyglutamate + NADH + H+ <=> L-4-Hydroxyglutamate semialdehyde + NAD+ + H2O (R05051, EC 1.2.1.88). Catalysed by RHH-type transcriptional regulator, proline utilization regulon repressor / proline dehydrogenase / delta 1-pyrroline-5-carboxylate dehydrogenase: putA.
* (4R)-4-Hydroxy-2-oxoglutarate <=> L-erythro-4-Hydroxyglutamate. D-Aspartate + (4R)-4-Hydroxy-2-oxoglutarate <=> Oxaloacetate + L-erythro-4-Hydroxyglutamate (R05053, EC 2.6.1.21). Catalysed by D-alanine transaminase: HHA33_22645.
* Glycolaldehyde <=> Glycolate. Glycolaldehyde + NAD+ + H2O <=> Glycolate + NADH + H+ (R01333, EC 1.2.1.21). Catalysed by lactaldehyde dehydrogenase / glycolaldehyde dehydrogenase: aldA (HHA33_14670).
* Pyridoxine <=> Pyridoxine phosphate. ATP + Pyridoxine <=> ADP + Pyridoxine phosphate (R01909, EC 2.7.1.35). Catalysed by pyridoxine kinase: pdxK (HHA33_09270).
* Pyridoxine <=> Pyridoxine phosphate. Pyridoxine + Orthophosphate <=> Pyridoxine phosphate + H2O (R01911, EC 3.1.3.74). Catalysed by sugar-phosphatase / pyridoxal phosphatase: yigL (HHA33_01075).
* Glycine <=> L-2-Amino-3-oxobutanoic acid. Acetyl-CoA + Glycine <=> CoA + L-2-Amino-3-oxobutanoic acid (R00371, EC 2.3.1.29). Catalysed by glycine C-acetyltransferase: kbl (HHA33_02840).
* Glycine <=> L-Threonine. L-Threonine <=> Glycine + Acetaldehyde (R00751, EC 4.1.2.48). Catalysed by threonine aldolase: ltaE (HHA33_19265).
* L-Threonine <=> L-2-Amino-3-oxobutanoic acid. L-Threonine + NAD+ <=> L-2-Amino-3-oxobutanoic acid + NADH + H+ (R01465, EC 1.1.1.103). Catalysed by threonine 3-dehydrogenase: tdh (HHA33_02845).
* Ammonia <=> Hydroxylamine. Ammonia + NAD+ + H2O <=> Hydroxylamine + NADH + H+ (R00143, EC 1.7.99.1). Catalysed by hydroxylamine reductase: hcp (HHA33_19245).
* Carbamoyl phosphate + Oxamate <=> Oxalureate. Carbamoyl phosphate + Oxamate <=> Orthophosphate + Oxalureate (R02937, EC 2.1.3.5). Catalysed by oxamate carbamoyltransferase: HHA33_23060.
* L-Aspartate <=> D-Aspartate (R00491, EC 5.1.1.13). Catalysed by aspartate racemase: HHA33_25560.
* Pyruvate <=> (S)-Lactate. (S)-Lactate + 2 Ferricytochrome c <=> Pyruvate + 2 Ferrocytochrome c + 2 H+ (R00196, EC 1.1.2.3). Catalysed by L-lactate dehydrogenase (cytochrome): lldD (HHA33_02905).
* Acetate <=> Acetyl adenylate. ATP + Acetate <=> Diphosphate + Acetyl adenylate (R00316, EC 6.2.1.1). Catalysed by acetyl-CoA synthetase: acs.
* Acetyl adenylate <=> Acetyl-CoA. Acetyl adenylate + CoA <=> AMP + Acetyl-CoA (R00236, EC 6.2.1.1). Catalysed by acetyl-CoA synthetase: acs.
* Acetaldehyde <=> Acetate. Acetaldehyde + NAD+ + H2O <=> Acetate + NADH + H+ (R00710, EC 1.2.1.3). Catalysed by aldehyde dehydrogenase (NAD+): HHA33_15805.
* Acetaldehyde <=> Acetate. Acetaldehyde + NADP+ + H2O <=> Acetate + NADPH + H+ (R00711, EC 1.2.1.-). Catalysed by aldehyde dehydrogenase: HHA33_17430.
* Methylglyoxal <=> Pyruvate. Methylglyoxal + NAD+ + H2O <=> Pyruvate + NADH + H+ (R00203, EC 1.2.1.22). Catalysed by lactaldehyde dehydrogenase / glycolaldehyde dehydrogenase: aldA.
* Acetyl phosphate <=> Acetate. Acetyl phosphate + H2O <=> Acetate + Orthophosphate (R00317, EC 3.6.1.7). Catalysed by acylphosphatase: yccX (HHA33_18815).
* Pyruvate <=> Acetyl-CoA. Acetyl-CoA + Formate <=> CoA + Pyruvate (R00212, EC 2.3.1.54). Catalysed by formate C-acetyltransferase: pflB (HHA33_19120).
* Pyruvate <=> (S)-Lactate. (S)-Lactate + NAD+ <=> Pyruvate + NADH + H+ (R00703, EC 1.1.1.27). Catalysed by L-lactate dehydrogenase: HHA33_15880.
* Pyruvate <=> (R)-Lactate. (R)-Lactate + NAD+ <=> Pyruvate + NADH + H+ (R00704, EC 1.1.1.28). Catalysed by D-lactate dehydrogenase (quinone): dld (HHA33_10625); D-lactate dehydrogenase: HHA33_14615.
* Pyruvate <=> L-Cysteine. L-Cysteine + H2O <=> Hydrogen sulfide + Pyruvate + Ammonia (R00782, EC 4.4.1.1, 4.4.1.13, 4.4.1.28). Catalysed by cystathionine gamma-lyase: HHA33_07035; cysteine-S-conjugate beta-lyase: metC; L-cysteine desulfidase: HHA33_22110.
* L-Cystine <=> Thiocysteine. L-Cystine + H2O <=> Pyruvate + Ammonia + Thiocysteine (R02408, EC 4.4.1.1, 4.4.1.13). Catalysed by cystathionine gamma-lyase: HHA33_07035; cysteine-S-conjugate beta-lyase: metC.
* L-Cysteate <=> 3-Sulfopyruvate. L-Cysteate + 2-Oxoglutarate <=> 3-Sulfopyruvate + L-Glutamate (R02433, EC 2.6.1.1). Catalysed by aspartate aminotransferase: HHA33_18995.
* L-Cysteate <=> Pyruvate. L-Cysteate + H2O <=> Pyruvate + HSO3- + Ammonia (R07634, EC 4.4.1.25). Catalysed by L-cysteate sulfo-lyase: HHA33_25565.
* Pyruvate <=> D-Alanine. D-Alanine + 2-Oxoglutarate <=> Pyruvate + D-Glutamate (R01148, EC 2.6.1.21). Catalysed by D-alanine transaminase: HHA33_22645.
* D-Alanine <=> D-Alanyl-D-alanine. ATP + 2 D-Alanine <=> ADP + Orthophosphate + D-Alanyl-D-alanine (R01150, EC 6.3.2.4). Catalysed by D-alanine-D-alanine ligase: ddlA (HHA33_22480), HHA33_23805.
* D-Alanine <=> O-D-Alanyl-poly(ribitol phosphate). ATP + D-Alanine + Poly(ribitol phosphate) <=> AMP + Diphosphate + O-D-Alanyl-poly(ribitol phosphate) (R02718, EC 6.1.1.13). Catalysed by D-alanine--poly(phosphoribitol) ligase subunit 1: HHA33_21480; D-alanine--poly(phosphoribitol) ligase subunit 2: HHA33_21485.
* Pyruvate <=> D-Alanine. D-Amino acid + Pyruvate <=> 2-Oxo acid + D-Alanine (R01344, EC 2.6.1.21). Catalysed by D-alanine transaminase: HHA33_22645.
* Pyruvate <=> Mercaptopyruvate. Mercaptopyruvate + Thioredoxin <=> Hydrogen sulfide + Pyruvate + Thioredoxin disulfide (R03105, EC 2.8.1.2). Catalysed by thiosulfate/3-mercaptopyruvate sulfurtransferase: sseA (HHA33_08605).
* L-Cysteine <=> D-Cysteine (R00903, EC 5.1.1.10). Catalysed by amino-acid racemase: HHA33_07085.
* D-Cysteine <=> Pyruvate. D-Cysteine + H2O <=> Hydrogen sulfide + Ammonia + Pyruvate (R01874, EC 4.4.1.15). Catalysed by D-cysteine desulfhydrase: dcyD (HHA33_11825).
* Pyruvate <=> Acetate. Pyruvate + Ubiquinone + H2O <=> Acetate + Ubiquinol + CO2 (R03145, EC 1.2.5.1). Catalysed by pyruvate dehydrogenase (quinone): HHA33_05915, poxB (HHA33_19260).
* 3-Sulfinylpyruvate <=> 3-Sulfino-L-alanine. 3-Sulfino-L-alanine + 2-Oxoglutarate <=> 3-Sulfinylpyruvate + L-Glutamate (R02619, EC 2.6.1.1). Catalysed by aspartate aminotransferase: HHA33_18995.
* L-Cysteine + [Enzyme]-cysteine <=> [Enzyme]-S-sulfanylcysteine. [Enzyme]-cysteine + L-Cysteine <=> [Enzyme]-S-sulfanylcysteine + L-Alanine (R07460, EC 2.8.1.7). Catalysed by cysteine desulfurase: iscS (HHA33_08550), nifS (HHA33_15745).
* Taurine <=> Sulfoacetaldehyde. Taurine + 2-Oxoglutarate <=> Sulfoacetaldehyde + L-Glutamate (R01684, EC 2.6.1.55). Catalysed by taurine---2-oxoglutarate transaminase: HHA33_20870.
* Sulfoacetaldehyde <=> 2-Hydroxyethanesulfonate. Sulfoacetaldehyde + NADPH + H+ <=> 2-Hydroxyethanesulfonate + NADP+ (R02600, EC 1.1.1.313). Catalysed by sulfoacetaldehyde reductase: HHA33_20875.
* Pyruvate <=> (R)-Lactate. (R)-Lactate + Quinone <=> Pyruvate + Hydroquinone (R11591, EC 1.1.5.12). Catalysed by D-lactate dehydrogenase (quinone): dld.
* Mercaptopyruvate <=> L-Cysteine. L-Cysteine + 2-Oxoglutarate <=> Mercaptopyruvate + Glutamate (R00896, EC 2.6.1.1). Catalysed by aspartate aminotransferase: HHA33_18995.
* Methylglyoxal <=> Hydroxyacetone. Methylglyoxal + NADPH + H+ <=> Hydroxyacetone + NADP+ (R02528, EC 1.1.1.-). Catalysed by NADP-dependent alcohol dehydrogenase: yqhD (HHA33_06120).
* Phosphoenolpyruvate <=> Pyruvate. Nucleoside triphosphate + Pyruvate <=> NDP + Phosphoenolpyruvate (R02320, EC 2.7.1.40). Catalysed by pyruvate kinase: pykF, pyk.
* Oxaloacetate <=> L-Aspartate. L-Aspartate + H2O + Oxygen <=> Oxaloacetate + Ammonia + Hydrogen peroxide (R00357, EC 1.4.3.16). Catalysed by L-aspartate oxidase: nadB.
* L-Threonine <=> L-Threonine O-3-phosphate. L-Threonine + ATP <=> L-Threonine O-3-phosphate + ADP (R06531, EC 2.7.1.177). Catalysed by L-threonine kinase: HHA33_11170.
* L-Threonine O-3-phosphate <=> D-1-Aminopropan-2-ol O-phosphate. L-Threonine O-3-phosphate <=> D-1-Aminopropan-2-ol O-phosphate + CO2 (R06530, EC 4.1.1.81). Catalysed by threonine-phosphate decarboxylase: HHA33_20440.
* Glyoxylate <=> Glycolate. Glycolate + NAD+ <=> Glyoxylate + NADH + H+ (R00717, EC 1.1.1.29). Catalysed by glycerate dehydrogenase: HHA33_22615.
* 2-Oxoglutarate <=> Succinyl-CoA. 2-Oxoglutarate + CoA + NAD+ <=> Succinyl-CoA + CO2 + NADH + H+ (R08549, EC 1.2.1.105). Catalysed by 2-oxoglutarate dehydrogenase E1 component: sucA; dihydrolipoyl dehydrogenase: lpdA; 2-oxoglutarate dehydrogenase E2 component (dihydrolipoamide succinyltransferase): odhB.
* D-Glutamate <=> D-Glutamine. D-Glutamine + H2O <=> D-Glutamate + Ammonia (R01579, EC 3.5.1.2). Catalysed by glutaminase: glsB.
* L-Glutamine <=> D-Glutamine (R00579, EC 5.1.1.10). Catalysed by amino-acid racemase: HHA33_07085.
* Succinate semialdehyde <=> 2,4-Dihydroxyhept-2-enedioate. Succinate semialdehyde + Pyruvate <=> 2,4-Dihydroxyhept-2-enedioate (R01647, EC 4.1.2.52). Catalysed by 4-hydroxy-2-oxoheptanedioate aldolase: HHA33_22625.
* 2-Methylprop-2-enoyl-CoA <=> (S)-3-Hydroxyisobutyryl-CoA. 2-Methylprop-2-enoyl-CoA + H2O <=> (S)-3-Hydroxyisobutyryl-CoA (R04224, EC 4.2.1.17). Catalysed by 3-hydroxyacyl-CoA dehydrogenase / enoyl-CoA hydratase / 3-hydroxybutyryl-CoA epimerase: fadJ; 3-hydroxyacyl-CoA dehydrogenase / enoyl-CoA hydratase / 3-hydroxybutyryl-CoA epimerase / enoyl-CoA isomerase: fadB.
* (S)-Methylmalonate semialdehyde <=> Methylmalonate. (S)-Methylmalonate semialdehyde + NAD+ + H2O <=> Methylmalonate + NADH + H+ (R03869, EC 1.2.1.3). Catalysed by aldehyde dehydrogenase (NAD+): HHA33_15805.
* (9Z,12Z,15Z)-Octadecatrienoic acid <=> Phosphatidylcholine. Phosphatidylcholine + H2O <=> 1-Acyl-sn-glycero-3-phosphocholine + (9Z,12Z,15Z)-Octadecatrienoic acid (R07859, EC 3.1.1.4). Catalysed by phospholipase A1/A2: pldA (HHA33_01100).
* (9Z,12Z,15Z)-Octadecatrienoic acid <=> Phosphatidylcholine. Phosphatidylcholine + H2O <=> 2-Acyl-sn-glycero-3-phosphocholine + (9Z,12Z,15Z)-Octadecatrienoic acid (R07860, EC 3.1.1.32). Catalysed by phospholipase A1/A2: pldA.
* D-Phenylalanine <=> Phenylpyruvate. D-Phenylalanine + H2O + Quinone <=> Phenylpyruvate + Ammonia + Hydroquinone (R01374, EC 1.4.5.1). Catalysed by D-amino-acid dehydrogenase: HHA33_17715.
* D-Phenylalanine <=> Phenylpyruvate. D-Phenylalanine + 2-Oxoglutarate <=> Phenylpyruvate + D-Glutamate (R01582, EC 2.6.1.21). Catalysed by D-alanine transaminase: HHA33_22645.
* 2-Phenylacetamide <=> Phenylacetic acid. 2-Phenylacetamide + H2O <=> Phenylacetic acid + Ammonia (R02540, EC 3.5.1.4). Catalysed by amidase: HHA33_15680.
* L-Phenylalanine <=> N-Acetyl-L-phenylalanine. Acetyl-CoA + L-Phenylalanine <=> CoA + N-Acetyl-L-phenylalanine (R00693, EC 2.3.1.53). Catalysed by L-phenylalanine/L-methionine N-acetyltransferase: yhhY (HHA33_04000).
* L-Phenylalanine <=> 2-Phenylacetamide. L-Phenylalanine + Oxygen <=> 2-Phenylacetamide + CO2 (R00698, EC 1.11.1.21). Catalysed by catalase-peroxidase: katG (HHA33_17365).
* Mandelonitrile <=> Prunasin. Prunasin + H2O <=> Mandelonitrile + D-Glucose (R02558, EC 3.2.1.21). Catalysed by beta-glucosidase: bglX (HHA33_10630).
* Prunasin <=> Amygdalin. Prunasin + D-Glucose <=> Amygdalin + H2O (R02985, EC 3.2.1.21). Catalysed by beta-glucosidase: bglX.
* Quercetin <=> Isoquercitrin. Isoquercitrin + H2O <=> Quercetin + beta-D-Glucose (R13065, EC 3.2.1.21). Catalysed by beta-glucosidase: bglX.
* 4-Coumaryl alcohol <=> p-Hydroxyphenyl lignin (R04007, EC 1.11.1.21). Catalysed by catalase-peroxidase: katG.
* Coniferyl alcohol <=> Guaiacyl lignin (R02596, EC 1.11.1.21). Catalysed by catalase-peroxidase: katG.
* Sinapyl alcohol <=> Syringyl lignin (R03919, EC 1.11.1.21). Catalysed by catalase-peroxidase: katG.
* Itaconate <=> Itaconyl-CoA. ATP + Itaconate + CoA <=> ADP + Orthophosphate + Itaconyl-CoA (R02404, EC 6.2.1.5). Catalysed by succinyl-CoA synthetase alpha subunit: sucD; succinyl-CoA synthetase beta subunit: sucC.
* Glycerone phosphate <=> Methylglyoxal. Glycerone phosphate <=> Methylglyoxal + Orthophosphate (R01016, EC 4.2.3.3). Catalysed by methylglyoxal synthase: mgsA (HHA33_18850).
* D-Ribulose 5-phosphate <=> D-Ribulose. ATP + D-Ribulose <=> ADP + D-Ribulose 5-phosphate (R01526, EC 2.7.1.16). Catalysed by L-ribulokinase: araB (HHA33_23980).
* GTP <=> GMP. GTP + H2O <=> GMP + Diphosphate (R00426, EC 3.6.1.9). Catalysed by nucleoside triphosphate diphosphatase: mazG.
* GTP <=> Guanosine 3'-diphosphate 5'-triphosphate. ATP + GTP <=> AMP + Guanosine 3'-diphosphate 5'-triphosphate (R00429, EC 2.7.6.5). Catalysed by GTP pyrophosphokinase: relA (HHA33_07355); GTP diphosphokinase / guanosine-3',5'-bis(diphosphate) 3'-diphosphatase: spoT (HHA33_02695).
* Guanosine 3'-diphosphate 5'-triphosphate <=> Guanosine 3',5'-bis(diphosphate). Guanosine 3'-diphosphate 5'-triphosphate + H2O <=> Guanosine 3',5'-bis(diphosphate) + Orthophosphate (R03409, EC 3.6.1.11, 3.6.1.40). Catalysed by exopolyphosphatase / guanosine-5'-triphosphate,3'-diphosphate pyrophosphatase: gppA (HHA33_01280), ppx (HHA33_08745).
* Guanosine 3',5'-bis(diphosphate) <=> GDP. Guanosine 3',5'-bis(diphosphate) + H2O <=> GDP + Diphosphate (R00336, EC 3.1.7.2). Catalysed by GTP diphosphokinase / guanosine-3',5'-bis(diphosphate) 3'-diphosphatase: spoT.
* GDP <=> GTP. GTP + Pyruvate <=> GDP + Phosphoenolpyruvate (R00430, EC 2.7.1.40). Catalysed by pyruvate kinase: pykF, pyk.
* GTP <=> 3',5'-Cyclic GMP. GTP <=> 3',5'-Cyclic GMP + Diphosphate (R00434, EC 4.6.1.1). Catalysed by adenylate cyclase, class 1: cyaA (HHA33_01160).
* GMP <=> Guanosine. ATP + Guanosine <=> ADP + GMP (R01228, EC 2.7.1.73). Catalysed by inosine kinase: HHA33_21815.
* Guanine <=> GMP. GMP + Diphosphate <=> Guanine + 5-Phospho-alpha-D-ribose 1-diphosphate (R01229, EC 2.4.2.22, 2.4.2.8). Catalysed by hypoxanthine phosphoribosyltransferase: hpt (HHA33_23635); xanthine phosphoribosyltransferase: gpt (HHA33_22995).
* Xanthine <=> Xanthosine 5'-phosphate. Xanthosine 5'-phosphate + Diphosphate <=> Xanthine + 5-Phospho-alpha-D-ribose 1-diphosphate (R02142, EC 2.4.2.22, 2.4.2.8). Catalysed by hypoxanthine phosphoribosyltransferase: hpt; xanthine phosphoribosyltransferase: gpt.
* Xanthosine 5'-phosphate <=> Xanthosine. Xanthosine 5'-phosphate + H2O <=> Xanthosine + Orthophosphate (R02719, EC 3.1.3.5). Catalysed by 5'-nucleotidase: HHA33_20310; 5'/3'-nucleotidase: surE; 5'-nucleotidase / UDP-sugar diphosphatase: HHA33_21800.
* Xanthosine <=> Xanthine. Xanthosine + Orthophosphate <=> Xanthine + alpha-D-Ribose 1-phosphate (R02297, EC 2.4.2.1). Catalysed by purine-nucleoside phosphorylase: deoD; purine/pyrimidine-nucleoside phosphorylase: ppnP.
* dGTP <=> dGMP. dGTP + H2O <=> dGMP + Diphosphate (R01855, EC 3.6.1.-). Catalysed by XTP/dITP diphosphohydrolase: HHA33_06465.
* dGTP <=> Deoxyguanosine. dGTP + H2O <=> Deoxyguanosine + Triphosphate (R01856, EC 3.1.5.1). Catalysed by dGTPase: dgt (HHA33_23505).
* Deoxyguanosine <=> dGMP. dGMP + H2O <=> Deoxyguanosine + Orthophosphate (R01968, EC 3.1.3.5, 3.1.3.89). Catalysed by 5'-nucleotidase: HHA33_20310; 5'/3'-nucleotidase: surE; 5'-deoxynucleotidase: yfbR (HHA33_09995); 5'-nucleotidase / UDP-sugar diphosphatase: HHA33_21800.
* Deoxyguanosine <=> Guanine. Deoxyguanosine + Orthophosphate <=> Guanine + 2-Deoxy-D-ribose 1-phosphate (R01969, EC 2.4.2.1). Catalysed by purine-nucleoside phosphorylase: deoD.
* GTP <=> dGTP. GTP + Formate <=> dGTP + CO2 + H2O (R11633, EC 1.1.98.6). Catalysed by ribonucleoside-triphosphate reductase (formate): nrdD (HHA33_25170).
* Dihydrofolate <=> Folate. Dihydrofolate + NAD+ <=> Folate + NADH + H+ (R02235, EC 1.5.1.3). Catalysed by dihydrofolate reductase: folA.
* Folate <=> Tetrahydrofolate. Tetrahydrofolate + 2 NAD+ <=> Folate + 2 NADH + 2 H+ (R00937, EC 1.5.1.3). Catalysed by dihydrofolate reductase: folA.
* Tetrahydrofolate <=> 10-Formyltetrahydrofolate. 10-Formyltetrahydrofolate + H2O <=> Formate + Tetrahydrofolate (R00944, EC 3.5.1.10). Catalysed by formyltetrahydrofolate deformylase: purU (HHA33_16270).
* Folinic acid <=> 5,10-Methenyltetrahydrofolate. ATP + Folinic acid + H+ <=> ADP + Orthophosphate + 5,10-Methenyltetrahydrofolate (R02301, EC 6.3.3.2). Catalysed by 5-formyltetrahydrofolate cyclo-ligase: HHA33_06655.
* Tetrahydrofolate <=> 10-Formyltetrahydrofolate. L-Methionyl-tRNA + 10-Formyltetrahydrofolate <=> Tetrahydrofolate + N-Formylmethionyl-tRNA (R03940, EC 2.1.2.9). Catalysed by methionyl-tRNA formyltransferase: fmt (HHA33_04690).
* Tetrahydrofolate <=> 5,10-Methenyltetrahydrofolate. 5'-Phosphoribosylglycinamide + 5,10-Methenyltetrahydrofolate + H2O <=> 5'-Phosphoribosyl-N-formylglycinamide + Tetrahydrofolate (R04326, EC 2.1.2.2). Catalysed by phosphoribosylglycinamide formyltransferase 1: purN.
* Folate <=> Tetrahydrofolate. Tetrahydrofolate + 2 NADP+ <=> Folate + 2 NADPH + 2 H+ (R00940, EC 1.5.1.3). Catalysed by dihydrofolate reductase: folA.
* Dihydrofolate <=> Folate. Dihydrofolate + NADP+ <=> Folate + NADPH + H+ (R02236, EC 1.5.1.3). Catalysed by dihydrofolate reductase: folA.
* Thiosulfate <=> Sulfite. Thiosulfate + Cyanide ion <=> Sulfite + Thiocyanate (R01931, EC 2.8.1.1). Catalysed by thiosulfate/3-mercaptopyruvate sulfurtransferase: sseA; thiosulfate sulfurtransferase: glpE (HHA33_04080); thiosulfate sulfurtransferase: pspE (HHA33_14495).
* P1,P4-Bis(5'-adenosyl)tetraphosphate <=> ADP. P1,P4-Bis(5'-adenosyl)tetraphosphate + H2O <=> 2 ADP (R00125, EC 3.6.1.41). Catalysed by bis(5'-nucleosyl)-tetraphosphatase (symmetrical): apaH (HHA33_24045).
* AMP <=> Adenine. AMP + H2O <=> Adenine + D-Ribose 5-phosphate (R00182, EC 3.2.2.4). Catalysed by AMP nucleosidase: HHA33_11540; pyrimidine/purine-5'-nucleotide nucleosidase: HHA33_07295.
* Adenosine <=> Adenine. Adenosine + Orthophosphate <=> Adenine + alpha-D-Ribose 1-phosphate (R01561, EC 2.4.2.1). Catalysed by purine-nucleoside phosphorylase: deoD; purine-nucleoside/S-methyl-5'-thioadenosine phosphorylase / adenosine deaminase: pgeF; purine/pyrimidine-nucleoside phosphorylase: ppnP.
* AMP <=> Adenine. AMP + Diphosphate <=> Adenine + 5-Phospho-alpha-D-ribose 1-diphosphate (R00190, EC 2.4.2.7). Catalysed by adenine phosphoribosyltransferase: apt (HHA33_21855).
* ATP <=> AMP. ATP + H2O <=> AMP + Diphosphate (R00087, EC 3.6.1.9). Catalysed by nucleoside triphosphate diphosphatase: mazG.
* ATP <=> 3',5'-Cyclic AMP. ATP <=> 3',5'-Cyclic AMP + Diphosphate (R00089, EC 4.6.1.1). Catalysed by adenylate cyclase, class 1: cyaA.
* 3',5'-Cyclic AMP <=> AMP. 3',5'-Cyclic AMP + H2O <=> AMP (R00191, EC 3.1.4.53). Catalysed by 3',5'-cyclic-AMP phosphodiesterase: cpdA (HHA33_06025).
* dATP <=> dADP. dATP + Pyruvate <=> dADP + Phosphoenolpyruvate (R01138, EC 2.7.1.40). Catalysed by pyruvate kinase: pykF, pyk.
* dADP <=> dAMP. ATP + dAMP <=> ADP + dADP (R01547, EC 2.7.4.3). Catalysed by adenylate kinase: adk.
* dAMP <=> Deoxyadenosine. dAMP + H2O <=> Deoxyadenosine + Orthophosphate (R02088, EC 3.1.3.5, 3.1.3.89). Catalysed by 5'-nucleotidase: HHA33_20310; 5'/3'-nucleotidase: surE; 5'-deoxynucleotidase: yfbR; 5'-nucleotidase / UDP-sugar diphosphatase: HHA33_21800.
* Deoxyadenosine <=> Deoxyinosine. Deoxyadenosine + H2O <=> Deoxyinosine + Ammonia (R02556, EC 3.5.4.4). Catalysed by adenosine deaminase: add.
* Deoxyadenosine <=> Adenine. Deoxyadenosine + Orthophosphate <=> Adenine + 2-Deoxy-D-ribose 1-phosphate (R02557, EC 2.4.2.1). Catalysed by purine-nucleoside phosphorylase: deoD.
* ATP <=> dATP. ATP + Formate <=> dATP + CO2 + H2O (R11634, EC 1.1.98.6). Catalysed by ribonucleoside-triphosphate reductase (formate): nrdD.
* Methanesulfonic acid <=> Sulfite. Methanesulfonic acid + Reduced FMN + Oxygen <=> FMN + Sulfite + H2O + Formaldehyde (R10206, EC 1.14.14.34, 1.14.14.5). Catalysed by FMN reductase: ssuE (HHA33_18945).
* Dimethyl sulfide <=> Dimethyl sulfoxide. Dimethyl sulfide + Menaquinone + H2O <=> Dimethyl sulfoxide + Menaquinol (R09501, EC 1.8.5.3). Catalysed by anaerobic dimethyl sulfoxide reductase subunit A: dmsA (HHA33_19150); anaerobic dimethyl sulfoxide reductase subunit B: dmsB (HHA33_14130), dmsB (HHA33_19145); anaerobic dimethyl sulfoxide reductase subunit C: HHA33_19140.
* L-Methionine <=> L-Methionine S-oxide. L-Methionine + Thioredoxin disulfide + H2O <=> L-Methionine S-oxide + Thioredoxin (R02025, EC 1.8.4.14). Catalysed by L-methionine (R)-S-oxide reductase: HHA33_18055.
